Path2Models BMID000000141607: Thiamine metabolism
Organism: Helicobacter pylori (strain Shi470)
12 reactions and 11 genes.
The model assigns no subsystems; reactions are grouped by the KEGG pathway of their KEGG reaction, so a group may be only a fragment of its pathway. Arrows are two-way because the pipeline did not curate directions.

- Thiamin triphosphate + ADP <-> ATP + Thiamine diphosphate in the intracellular. ATP:thiamine-diphosphate phosphotransferase (EC 2.7.4.15, 2.7.6.2), encoded by HPSH_06675.
- H(+) + AMP + Thiamine diphosphate <-> ATP + Thiamine in the intracellular. ATP:thiamine diphosphotransferase (EC 2.7.6.2), encoded by HPSH_06675.
- H2O + Thiamine <-> H(+) + 4-amino-5-hydroxymethyl-2-methylpyrimidine + 5-(2-hydroxyethyl)-4-methylthiazole in the intracellular. Thiamin hydrolase (EC 3.5.99.2), encoded by HPSH_06665.
- H(+) + ADP + 4-amino-2-methyl-5-phosphonatomethylpyrimidine(2-) <-> ATP + 4-amino-5-hydroxymethyl-2-methylpyrimidine in the intracellular. ATP:4-amino-5-hydroxymethyl-2-methylpyrimidine 5-phosphotransferase (EC 2.7.1.49), encoded by HPSH_02580.
- H(+) + ADP + 4-methyl-5-(2-phosphonatooxyethyl)thiazole(2-) <-> ATP + 5-(2-hydroxyethyl)-4-methylthiazole in the intracellular. ATP:4-methyl-5-(2-hydroxyethyl)-thiazole 2-phosphotransferase (EC 2.7.1.50), encoded by HPSH_02575 or MetaCyc_GHHZ_516_MONOMER.
- Thiamin triphosphate + H2O <-> H(+) + Thiamine diphosphate + phosphate in the intracellular. Thiamin-triphosphate phosphohydrolase (EC 3.6.1.28), encoded by HPSH_06675.
- ATP + thiamine(1+) monophosphate(2-) <-> ADP + Thiamine diphosphate in the intracellular. ATP:thiamin-phosphate phosphotransferase (EC 2.7.4.16), no gene assigned.
- L-cysteine zwitterion + [Enzyme]-cysteine <-> L-alanine zwitterion + [Enzyme]-S-sulfanylcysteine in the intracellular. L-cysteine:[ThiI] sulfurtransferase (EC 2.8.1.7), encoded by HPSH_01140.
- 2-Methyl-4-amino-5-hydroxymethylpyrimidine diphosphate + ADP <-> ATP + 4-amino-2-methyl-5-phosphonatomethylpyrimidine(2-) in the intracellular. ATP:4-amino-2-methyl-5-phosphomethylpyrimidine phosphotransferase (EC 2.7.4.7), encoded by HPSH_02580 or MetaCyc_GHHZ_517_MONOMER.
- H(+) + 2-Methyl-4-amino-5-hydroxymethylpyrimidine diphosphate + 4-methyl-5-(2-phosphonatooxyethyl)thiazole(2-) <-> diphosphate(3-) + thiamine(1+) monophosphate(2-) in the intracellular. 2-methyl-4-amino-5-hydroxymethylpyrimidine-diphosphate:4-methyl-5-(2-phosphoethyl)-thiazole 2-methyl-4-aminopyridine-5-methenyltransferase (EC 2.5.1.3), encoded by HPSH_02585 or MetaCyc_GHHZ_518_MONOMER.
- H(+) + pyruvate + D-glyceraldehyde 3-phosphate <-> CO(2) + 1-deoxy-D-xylulose 5-phosphate(2-) in the intracellular. 1-Deoxy-D-xylulose-5-phosphate pyruvate-lyase (carboxylating) (EC 2.2.1.7), encoded by HPSH_01830 or MetaCyc_GHHZ_365_MONOMER.
- 2-(2-carboxy-4-methylthiazol-5-yl)ethyl phosphate <-> (R,Z)- 2-(2-carboxy-4-methylthiazol-5(2H)-ylidene)ethyl phosphate in the intracellular. 2-(2-carboxy-4-methylthiazol-5-yl)ethyl phosphate isomerase (EC 5.3.99.10), no gene assigned.